glycogen degradation II in an organism or community that the file does not name
Subsystem of bin_041 (David-Lee86/min-com-choc), a genome-scale metabolic model of an organism or community that the file does not name. It holds 6 reactions and 17 genes.

1. glycogen phosphorylase
   a glycogen + phosphate → an α-limit dextrin + α-D-glucopyranose 1-phosphate  (cytosol)

2. RXN-19947
   an α-limit dextrin → a debranched α-limit dextrin  (cytosol)
   Genes: (bin_041_contig585_393_599_+) or (bin_041_contig585_1104_1406_+) or (bin_041_contig585_1_378_+) or (bin_041_contig585_653_814_+) or (bin_041_contig585_826_1209_+)

3. maltodextrin phosphorylase
   a debranched α-limit dextrin + phosphate → α-D-glucopyranose 1-phosphate  (cytosol)

4. alpha-D-Glucose 1-phosphate 1,6-phosphomutase
   α-D-glucopyranose 1-phosphate ⇌ D-glucopyranose 6-phosphate  (cytosol)
   Genes: bin_041_contig82_2195_2380_+

5. 1,4-alpha-D-glucan glucohydrolase
   a debranched α-limit dextrin + H2O → D-glucopyranose  (cytosol)
   Genes: (bin_041_contig949_1252_1743_-) or (bin_041_contig949_2862_3551_-) or (bin_041_contig949_2201_2731_-) or (bin_041_contig50_3584_5314_-) or (bin_041_contig949_1749_1940_-)

6. ATP:D-glucose 6-phosphotransferase
   D-glucopyranose + ATP → D-glucopyranose 6-phosphate + ADP + H+  (cytosol)
   Genes: (bin_041_contig787_2073_2534_+) or (bin_041_contig1263_601_1866_-) or (bin_041_contig558_3424_4041_+) or (bin_041_contig430_500_895_-) or (bin_041_contig558_2411_3427_+) or (bin_041_contig901_5339_5764_+)

Genes: bin_041_contig82_2195_2380_+, bin_041_contig585_393_599_+, bin_041_contig585_1104_1406_+, bin_041_contig585_1_378_+, bin_041_contig585_653_814_+, bin_041_contig585_826_1209_+, bin_041_contig949_1252_1743_-, bin_041_contig949_2862_3551_-, bin_041_contig949_2201_2731_-, bin_041_contig50_3584_5314_-, bin_041_contig949_1749_1940_-, bin_041_contig787_2073_2534_+, bin_041_contig1263_601_1866_-, bin_041_contig558_3424_4041_+, bin_041_contig430_500_895_-, bin_041_contig558_2411_3427_+, bin_041_contig901_5339_5764_+